Folate biosynthesis in Bacteroides cellulosilyticus (metagenomic species pangenome msp_0003)
Subsystem of Gut microbiome atlas model msp_0003, a genome-scale metabolic model of Bacteroides cellulosilyticus (metagenomic species pangenome msp_0003). It holds 17 reactions.
The model file names no subsystems; reactions are grouped by the subsystem or pathway that their identifiers have in BiGG, VMH, KEGG or MetaCyc, so a group may be only a fragment of its pathway.

reaction | equation | compartment | EC | gene rule | PMID
rxn00302: GTP 7,8-8,9-dihydrolase | H2O + GTP -> Formamidopyrimidine nucleoside triphosphate | cytosol | 3.5.4.16 | - | -
rxn03419: Formamidopyrimidine nucleoside triphosphate 7,8-8,9-dihydrolase | H2O + Formamidopyrimidine nucleoside triphosphate <-> Formate + H+ + 2,5-Diaminopyrimidine nucleoside triphosphate | cytosol | 3.5.4.16 | - | -
rxn03421: GTP 7,8-8,9-dihydrolase | 2,5-Diaminopyrimidine nucleoside triphosphate <-> 2,5-Diamino-6-(5'-triphosphoryl-3',4'-trihydroxy-2'-oxopentyl)- amino-4-oxopyrimidine | cytosol | 3.5.4.16, 6.-.-.- | - | -
rxn03174: 2-Amino-4-hydroxy-6-(erythro-1,2,3-trihydroxypropyl) | 2,5-Diamino-6-(5'-triphosphoryl-3',4'-trihydroxy-2'-oxopentyl)- amino-4-oxopyrimidine -> H2O + 7,8-Dihydroneopterin 3'-triphosphate | cytosol | 3.5.4.16 | - | -
rxn02986: 2-Amino-4-hydroxy-6-(erythro-1,2,3-trihydroxypropyl) | 7,8-Dihydroneopterin 3'-triphosphate <-> H+ + Triphosphate + 6-Pyruvoyltetrahydropterin | cytosol | 4.2.3.12 | - | -
rxn03167: 2-Amino-4-hydroxy-6-(erythro-1,2,3-trihydroxypropyl) | 3 H2O + 7,8-Dihydroneopterin 3'-triphosphate -> 3 Phosphate + 3 H+ + Dihydroneopterin | cytosol | 3.1.3.1 | - | -
rxn02504: 2-Amino-4-hydroxy-6-(D-erythro-1,2,3-trihydroxypropyl)-7,8- | Dihydroneopterin <-> Glycolaldehyde + 6-hydroxymethyl dihydropterin | cytosol | 4.1.2.25 | - | -
rxn02200: 2-Amino-4-hydroxy-6-hydroxymethyl-7,8-dihydropteridine:4- | ABEE + 6-hydroxymethyl dihydropterin -> H2O + Dihydropteroate | cytosol | 2.5.1.15 | - | -
rxn01603: 7,8-dihydropteroate:L-glutamate ligase (ADP-forming) | ATP + L-Glutamate + Dihydropteroate -> ADP + Phosphate + H+ + Dihydrofolate | cytosol | 6.3.2.12, 6.3.2.17 | - | -
rxn02503: ATP:2-amino-4-hydroxy-6-hydroxymethyl-7,8-dihydropteridine | ATP + 6-hydroxymethyl dihydropterin -> AMP + 2-Amino-4-hydroxy-6-hydroxymethyl-7-8-dihydropteridinediphosphate | cytosol | 2.7.6.3 | - | -
rxn02201: 2-Amino-4-hydroxy-6-hydroxymethyl-7,8-dihydropteridine- | ABEE + 2-Amino-4-hydroxy-6-hydroxymethyl-7-8-dihydropteridinediphosphate -> PPi + Dihydropteroate | cytosol | 2.5.1.15 | - | -
rxn03173: Dihydroneopterin triphosphate pyrophosphatase | H2O + 7,8-Dihydroneopterin 3'-triphosphate -> PPi + Dihydroneopterin phosphate | cytosol | 3.6.1.- | - | -
rxn01257: chorismate:L-glutamine aminotransferase | L-Glutamine + Chorismate -> L-Glutamate + ADC | cytosol | 2.6.1.85 | - | -
rxn00689: Tetrahydrofolate:L-glutamate gamma-ligase (ADP-forming) | ATP + L-Glutamate + Tetrahydrofolate -> ADP + Phosphate + H+ + THF-L-glutamate | cytosol | 6.3.2.17 | - | -
rxn03841: 4-amino-4-deoxychorismate pyruvate-lyase | ADC -> Pyruvate + H+ + ABEE | cytosol | 4.1.3.38 | - | -
rxn01313: NADH:6,7-dihydropteridine oxidoreductase | NADH + H+ + Dihydrobiopterin -> NAD + Tetrahydrobiopterin | cytosol | 1.5.1.34 | - | -
rxn01314: NADPH:6,7-dihydropteridine oxidoreductase | NADPH + H+ + Dihydrobiopterin -> NADP + Tetrahydrobiopterin | cytosol | 1.5.1.34 | - | -